Pyrimidine metabolism in Fusobacterium nucleatum
Subsystem of 851.301 (emmamglass/PATHGENN), a genome-scale metabolic model of Fusobacterium nucleatum. It holds 31 reactions and 33 genes.
The model file names no subsystems; reactions are grouped by the subsystem or pathway that their identifiers have in BiGG, VMH, KEGG or MetaCyc, so a group may be only a fragment of its pathway.
Identifiers like fhw:RN87_05205 are KEGG genes, often of other species, which seem to stand in for this genome's matching genes.

1. OPRT, EC 2.4.2.10
   Orotidylic acid + PPi + H+ <=> PRPP + Orotate  (cytosol)
   Genes: fhw:RN87_05205

2. UMP diphosphorylase, EC 2.4.2.9
   Uracil + PRPP => PPi + UMP + H+  (cytosol)
   Genes: fnc:HMPREF0946_00039 or fhw:RN87_05140

3. Ump Kinase, EC 2.7.4.14, 2.7.4.22, 2.7.4.4
   ATP + H+ + UMP <=> ADP + UDP  (cytosol)
   Genes: fnu:FN1622 or fhw:RN87_00575

4. (S)-Dihydroorotate:Nad+ Oxidoreductase, EC 1.3.1.14, 1.3.3.2
   S-Dihydroorotate + NAD <=> Orotate + NADH + H+  (cytosol)
   Genes: fne:FSDG_01795 or oih:OB1493

5. ODCase, EC 4.1.1.23
   H+ + Orotidylic acid => CO2 + UMP  (cytosol)
   Genes: fnt:HMPREF0405_01858

6. 3-Hydroxypropionate:Nadp+ Oxidoreductase, EC 1.1.1.-, 1.1.1.298
   Hydracrylic acid + NADP <=> 3-Oxopropanoate + NADPH + H+  (cytosol)
   Genes: fnc:HMPREF0946_01054 or amyt:AMYT_0392

7. CARBPSYN-RXN, EC 6.3.5.5
   H2O + 2 ATP + L-Glutamine + H2CO3 => Carbamoylphosphate + 2 ADP + Phosphate + L-Glutamate + 2 H+  (cytosol)
   Genes: fhw:RN87_05155 or fpei:C4N17_05590

8. ASPCARBTRANS-RXN, EC 2.1.3.2
   L-Aspartate + Carbamoylphosphate => Phosphate + H+ + N-Carbamoyl-L-aspartate  (cytosol)
   Genes: fnc:HMPREF0946_01965

9. Dihydroorotase, EC 3.5.2.3
   N-Carbamoyl-L-aspartate + H+ <=> H2O + S-Dihydroorotate  (cytosol)
   Genes: fpd:CTM68_01210

10. CTP synthase, EC 6.3.4.2
   H2O + ATP + L-Glutamine + UTP => ADP + Phosphate + L-Glutamate + CTP + 2 H+  (cytosol)
   Genes: hhm:BN341_18130

11. Utp:Ammonia Ligase (Adp-Forming), EC 6.3.4.2
   ATP + NH3 + UTP => ADP + Phosphate + CTP + 2 H+  (cytosol)
   Genes: hhm:BN341_18130

12. 5-Methylcytosine aminohydrolase, EC 3.5.4.1
   5-Methylcytosine + H2O + H+ <=> Thymine + NH3  (cytosol)
   Genes: loki:Lokiarch_40350

13. Cytosine aminohydrolase, EC 3.5.4.1
   Cytosine + H2O + H+ => NH3 + Uracil  (cytosol)
   Genes: loki:Lokiarch_40350

14. deoxyuridine:orthophosphate 2-deoxy-D-ribosyltransferase, EC 2.4.2.1, 2.4.2.23, 2.4.2.3
   Deoxyuridine + Phosphate <=> Uracil + deoxyribose-1-phosphate  (cytosol)
   Genes: fhw:RN87_05250 or apv:Apar_0977

15. Dutp Pyrophosphatase, EC 3.6.1.19, 3.6.1.23
   dUTP + H2O => dUMP + PPi + 2 H+  (cytosol)
   Genes: cst:CLOST_0588 or fnc:HMPREF0946_00489 or ntr:B0W44_04475

16. 5'-Nucleotidase (Dump), EC 3.1.3.5
   H2O + dUMP => Phosphate + Deoxyuridine  (cytosol)
   Genes: ful:C4N20_01965

17. ATP:dUMP phosphotransferase, EC 2.7.4.4, 2.7.4.9
   ATP + H+ + dUMP <=> ADP + dUDP  (cytosol)
   Genes: fnu:FN1323

18. 2'-Deoxyuridine 5'-diphosphate:oxidized-thioredoxin, EC 1.17.4.1
   UDP + trdrd <=> dUDP + H2O + trdox  (cytosol)
   Genes: fnt:HMPREF0405_00005 or psor:RSJ16_14285 or fhw:RN87_02825

19. 2'-Deoxycytidine diphosphate:oxidized-thioredoxin 2'-oxidoreductase, EC 1.17.4.1
   CDP + trdrd <=> dCDP + H2O + trdox  (cytosol)
   Genes: fnt:HMPREF0405_00005 or psor:RSJ16_14285 or fhw:RN87_02825

20. Cytidylate Kinase, EC 2.7.4.14, 2.7.4.25
   ATP + H+ + dCMP <=> ADP + dCDP  (cytosol)
   Genes: fhw:RN87_00575

21. Atp:Dcdp Phosphotransferase, EC 2.7.4.6
   ATP + dCDP => ADP + dCTP  (cytosol)

22. Thioredoxin Reductase (Nadph), EC 1.6.4.5, 1.8.1.9
   NADPH + H+ + trdox <=> NADP + trdrd  (cytosol)
   Genes: fhw:RN87_01410 or mauu:NCTC10437_03774 or fhw:RN87_08630 or elm:ELI_0642

23. Dcmp Aminohydrolase, EC 3.5.4.12
   H2O + H+ + dCMP <=> NH3 + dUMP  (cytosol)
   Genes: fhw:RN87_00530

24. 5,10-Methylenetetrahydrofolate:dUMP C-methyltransferase, EC 2.1.1.45
   5-10-Methylenetetrahydrofolate + dUMP => dTMP + Dihydrofolate  (cytosol)
   Genes: fhw:RN87_10965

25. 5'-nucleotidase (dTMP), EC 3.1.3.35, 3.1.3.5
   dTMP + H2O => Thymidine + Phosphate  (cytosol)
   Genes: ful:C4N20_01965

26. Thymidylate Kinase, EC 2.7.4.12, 2.7.4.13, 2.7.4.9
   ATP + H+ + dTMP <=> dTDP + ADP  (cytosol)
   Genes: fnu:FN1323

27. Atp:Dtdp Phosphotransferase, EC 2.7.4.6
   ATP + dTDP => TTP + ADP  (cytosol)

28. 5'-Nucleotidase (Dcmp), EC 3.1.3.-, 3.1.3.5
   dCMP + H2O => Deoxycytidine + Phosphate  (cytosol)
   Genes: ful:C4N20_01965

29. Beta-ureidopropionase, EC 3.5.1.6
   3-Ureidopropanoate + H2O + 2 H+ => CO2 + NH3 + beta-Alanine  (cytosol)
   Genes: rbn:RBXJA2T_00395

30. 3-Ureidoisobutyrate amidohydrolase, EC 3.5.1.6
   3-Ureidoisobutyrate + H2O + 2 H+ => L-3-Amino-isobutyrate + CO2 + NH3  (cytosol)
   Genes: rbn:RBXJA2T_00395

31. Cytidylate Kinase, EC 2.7.4.14, 2.7.4.25
   ATP + CMP + H+ <=> ADP + CDP  (cytosol)
   Genes: fhw:RN87_00575

Genes: fnc:HMPREF0946_00039, fhw:RN87_05140, fne:FSDG_01795, oih:OB1493, fhw:RN87_05205, fpd:CTM68_01210, fnt:HMPREF0405_00005, psor:RSJ16_14285, fhw:RN87_02825, fnt:HMPREF0405_01858, fnc:HMPREF0946_01054, amyt:AMYT_0392, fhw:RN87_05155, fpei:C4N17_05590, fnu:FN1622, fhw:RN87_00575, fhw:RN87_05250, apv:Apar_0977, hhm:BN341_18130, loki:Lokiarch_40350, cst:CLOST_0588, fnc:HMPREF0946_00489, ntr:B0W44_04475, ful:C4N20_01965, fhw:RN87_01410, mauu:NCTC10437_03774, fhw:RN87_08630, elm:ELI_0642, fnu:FN1323, fnc:HMPREF0946_01965, rbn:RBXJA2T_00395, fhw:RN87_00530, fhw:RN87_10965